Peroxisome - Corynebacterium diphtheriae VA01
KEGG pathway cdv04146
Organism: Corynebacterium diphtheriae VA01 (Prokaryotes > Bacteria > Actinomycetota > Corynebacterium)
Genes are placed on KEGG's reference pathway by orthology. The organism may not use every step.
Only part of this genome's gene assignments is listed here.
Class: Cellular Processes > Transport and catabolism

Peroxisomes are essential organelles that play a key role in redox signalling and lipid homeostasis. They contribute to many crucial metabolic processes such as fatty acid oxidation, biosynthesis of ether lipids and free radical detoxification. The biogenesis of peroxisomes starts with the early peroxins PEX3, PEX16 and PEX19 and proceeds via several steps. The import of membrane proteins into peroxisomes needs PEX19 for recognition, targeting and insertion via docking at PEX3. Matrix proteins in the cytosol are recognized by peroxisomal targeting signals (PTS) and transported to the docking complex at the peroxisomal membrane. Peroxisomes' deficiencies lead to severe and often fatal inherited peroxisomal disorders (PD). PDs are usually classified in two groups. The first group is disorders of peroxisome biogenesis which include Zellweger syndrome, and the second group is single peroxisomal enzyme deficiencies.

## Genes
  icd (CDVA01_0519): isocitrate dehydrogenase [K00031; EC 1.1.1.42]
  fadD6 (CDVA01_0279): acyl-CoA synthetase [K01897; EC 6.2.1.3]
  fadD7 (CDVA01_0280): acyl-CoA synthetase [K01897; EC 6.2.1.3]
  fadD2 (CDVA01_1585): acyl-CoA synthetase [K01897; EC 6.2.1.3]
  CDVA01_0608: putative hydrolase [K03426; EC 3.6.1.22]
  katA (CDVA01_0181): catalase [K03781; EC 1.11.1.6]
  sodA (CDVA01_2066): manganese superoxide dismutase [K04564; EC 1.15.1.1]
  sodC (CDVA01_2141): Cu/Zn superoxide dismutase [K04565; EC 1.15.1.1]
